AGORA2 Streptococcus agalactiae FSL S3 268: O-glycan degradation
Organism: Streptococcus agalactiae FSL S3 268
4 reactions and 1 gene.

reaction | equation | compartment | EC | gene rule | PMID
GD1BS: GD1b synthase | CMP-N-acetyl-beta-neuraminate(2-) + ganglioside GM1 <=> CMP + GD1b + proton | cytosol | - | SAG0044_RS112130 | -
GD2S: GD2 synthase | N-Acetyl-D-galactosaminyl-1,4-beta-N-acetylneuraminyl-2,3-alpha-D- galactosyl-1,4-beta-D-glucosylceramide + CMP-N-acetyl-beta-neuraminate(2-) <=> CMP + GD2 + proton | cytosol | - | SAG0044_RS112130 | -
GQ1S: GQ1 synthase | CMP-N-acetyl-beta-neuraminate(2-) + GT1a <=> CMP + GQ1 + proton | cytosol | - | SAG0044_RS112130 | -
GT1BS: GT1b synthase | CMP-N-acetyl-beta-neuraminate(2-) + N-acetylneuraminosyl-D-galactosyl-N-acetyl-D-galactosaminyl-(N-acetylneuraminosyl)-D-galactosyl-D-glucosylceramide dianion <=> CMP + GT1b + proton | cytosol | - | SAG0044_RS112130 | -